Microbial metabolism in diverse environments - Ligilactobacillus ruminis
KEGG pathway lrm01120
Organism: Ligilactobacillus ruminis (Prokaryotes > Bacteria > Bacilli > Ligilactobacillus)
Projected from a reference pathway through KEGG orthologs, so not all of it need apply to this organism.
Class: Pathway map

Pentose phosphate pathway, oxidative phase, glucose-6P => ribulose-5P (module M00006, complete in this genome):
Step 1: beta-D-Glucose 6-phosphate <=> D-Glucono-1,5-lactone 6-phosphate. beta-D-Glucose 6-phosphate + NADP+ <=> D-Glucono-1,5-lactone 6-phosphate + NADPH + H+ (R02736, EC 1.1.1.363, 1.1.1.49). Catalysed by glucose-6-phosphate 1-dehydrogenase: zwf (LRC_14040). Alternatively: beta-D-Glucose 6-phosphate + NAD+ <=> D-Glucono-1,5-lactone 6-phosphate + NADH + H+ (R10907, EC 1.1.1.363). Catalysed by glucose-6-phosphate 1-dehydrogenase: zwf.
Step 2: D-Glucono-1,5-lactone 6-phosphate <=> 6-Phospho-D-gluconate. D-Glucono-1,5-lactone 6-phosphate + H2O <=> 6-Phospho-D-gluconate (R02035, EC 3.1.1.31). Catalysed by 6-phosphogluconolactonase: pgl (LRC_07740).
Step 3: 6-Phospho-D-gluconate <=> D-Ribulose 5-phosphate. 6-Phospho-D-gluconate + NADP+ <=> D-Ribulose 5-phosphate + CO2 + NADPH + H+ (R01528, EC 1.1.1.44). Catalysed by 6-phosphogluconate dehydrogenase: 6pgd (LRC_12450). Alternatively: 6-Phospho-D-gluconate + NAD+ <=> D-Ribulose 5-phosphate + CO2 + NADH + H+ (R10221, EC 1.1.1.343). Catalysed by 6-phosphogluconate dehydrogenase: 6pgd.

Phosphate acetyltransferase-acetate kinase pathway, acetyl-CoA => acetate (module M00579, complete in this genome):
Step 1: Acetyl-CoA <=> Acetyl phosphate. Acetyl-CoA + Orthophosphate <=> CoA + Acetyl phosphate (R00230, EC 2.3.1.8). Catalysed by phosphate acetyltransferase: pta (LRC_06550).
Step 2: Acetyl phosphate <=> Acetate. ATP + Acetate <=> ADP + Acetyl phosphate (R00315, EC 2.7.2.1). Catalysed by acetate kinase: ackA (LRC_04140), ackA (LRC_14290).

Pentose phosphate pathway (Pentose phosphate cycle) (module M00004, partly present):
Step 1: beta-D-Glucose 6-phosphate <=> D-Glucono-1,5-lactone 6-phosphate. Reaction R02736 (zwf), as in step 1 of module M00006. Alternatively: Reaction R10907 (zwf), as in step 1 of module M00006.
Step 2: D-Glucono-1,5-lactone 6-phosphate <=> 6-Phospho-D-gluconate. Reaction R02035 (pgl), as in step 2 of module M00006.
Step 3: 6-Phospho-D-gluconate <=> D-Ribulose 5-phosphate. Reaction R01528 (6pgd), as in step 3 of module M00006. Alternatively: Reaction R10221 (6pgd), as in step 3 of module M00006.
Step 4: D-Ribulose 5-phosphate <=> D-Xylulose 5-phosphate (R01529, EC 5.1.3.1). Catalysed by ribulose-phosphate 3-epimerase: rpe (LRC_12150).
Step 5: From the product of step 3: D-Ribulose 5-phosphate <=> D-Ribose 5-phosphate. D-Ribose 5-phosphate <=> D-Ribulose 5-phosphate (R01056, EC 5.3.1.6). Catalysed by ribose 5-phosphate isomerase A: rpiA (LRC_03940), LRC_16560.
Step 6: D-Ribose 5-phosphate + D-Xylulose 5-phosphate <=> Sedoheptulose 7-phosphate + D-Glyceraldehyde 3-phosphate. Sedoheptulose 7-phosphate + D-Glyceraldehyde 3-phosphate <=> D-Ribose 5-phosphate + D-Xylulose 5-phosphate (R01641, EC 2.2.1.1). Catalysed by transketolase: tktA (LRC_04900).
Step 7: Sedoheptulose 7-phosphate + D-Glyceraldehyde 3-phosphate <=> D-Erythrose 4-phosphate + D-Fructose 6-phosphate. Reaction R08575. No gene is listed for this step.
Step 8: D-Erythrose 4-phosphate + D-Xylulose 5-phosphate <=> D-Fructose 6-phosphate + D-Glyceraldehyde 3-phosphate. D-Fructose 6-phosphate + D-Glyceraldehyde 3-phosphate <=> D-Erythrose 4-phosphate + D-Xylulose 5-phosphate (R01067, EC 2.2.1.1). Catalysed by transketolase: tktA.
Step 9: D-Fructose 6-phosphate <=> alpha-D-Glucose 6-phosphate. alpha-D-Glucose 6-phosphate <=> D-Fructose 6-phosphate (R13199, EC 5.3.1.9). Catalysed by glucose-6-phosphate isomerase: pgi (LRC_14880).
Step 10: alpha-D-Glucose 6-phosphate <=> beta-D-Glucose 6-phosphate (R02739, EC 5.3.1.9). Catalysed by glucose-6-phosphate isomerase: pgi.

Reductive pentose phosphate cycle (Calvin cycle) (module M00165, partly present):
Step 1: CO2 + D-Ribulose 1,5-bisphosphate <=> 3-Phospho-D-glycerate. Reaction R00024. No gene is listed for this step.
Step 2: 3-Phospho-D-glycerate <=> 3-Phospho-D-glyceroyl phosphate. ATP + 3-Phospho-D-glycerate <=> ADP + 3-Phospho-D-glyceroyl phosphate (R01512, EC 2.7.2.3). Catalysed by phosphoglycerate kinase: pgk (LRC_06420).
Step 3: 3-Phospho-D-glyceroyl phosphate <=> D-Glyceraldehyde 3-phosphate. D-Glyceraldehyde 3-phosphate + Orthophosphate + NAD+ <=> 3-Phospho-D-glyceroyl phosphate + NADH + H+ (R01061, EC 1.2.1.12). Catalysed by glyceraldehyde 3-phosphate dehydrogenase (phosphorylating): gapA (LRC_06410).
Step 4: D-Glyceraldehyde 3-phosphate <=> Glycerone phosphate (R01015, EC 5.3.1.1). Catalysed by triosephosphate isomerase (TIM): tpiA (LRC_06430).
Step 5: D-Glyceraldehyde 3-phosphate + Glycerone phosphate <=> D-Fructose 1,6-bisphosphate. D-Fructose 1,6-bisphosphate <=> Glycerone phosphate + D-Glyceraldehyde 3-phosphate (R01068, EC 4.1.2.13). Catalysed by fructose-bisphosphate aldolase, class II: fba (LRC_15160).
Step 6: D-Fructose 1,6-bisphosphate <=> D-Fructose 6-phosphate. Reaction R00762. No gene is listed for this step.
Step 7: D-Fructose 6-phosphate + D-Glyceraldehyde 3-phosphate <=> D-Erythrose 4-phosphate + D-Xylulose 5-phosphate. Reaction R01067 (tktA), as in step 8 of module M00004.
Step 8: D-Erythrose 4-phosphate + Glycerone phosphate <=> Sedoheptulose 1,7-bisphosphate. Sedoheptulose 1,7-bisphosphate <=> Glycerone phosphate + D-Erythrose 4-phosphate (R01829, EC 4.1.2.13). Catalysed by fructose-bisphosphate aldolase, class II: fba.
Step 9: From the product of step 7: D-Erythrose 4-phosphate + D-Fructose 6-phosphate <=> Sedoheptulose 7-phosphate + D-Glyceraldehyde 3-phosphate. Reaction R08575. No gene is listed for this step.
Step 10: From the product of step 8: Sedoheptulose 1,7-bisphosphate <=> Sedoheptulose 7-phosphate. Reaction R01845. No gene is listed for this step.
Step 11: Sedoheptulose 7-phosphate + D-Glyceraldehyde 3-phosphate <=> D-Ribose 5-phosphate + D-Xylulose 5-phosphate. Reaction R01641 (tktA), as in step 6 of module M00004.
Step 12: D-Ribose 5-phosphate <=> D-Ribulose 5-phosphate. Reaction R01056 (rpiA, LRC_16560), as in step 5 of module M00004.
Step 13: From the product of step 11: D-Xylulose 5-phosphate <=> D-Ribulose 5-phosphate. Reaction R01529 (rpe), as in step 4 of module M00004.
Step 14: D-Ribulose 5-phosphate <=> D-Ribulose 1,5-bisphosphate. Reaction R01523. No gene is listed for this step.

Further reactions:
  Acetyl-CoA <=> Malonyl-CoA. ATP + Acetyl-CoA + HCO3- <=> ADP + Orthophosphate + Malonyl-CoA (R00742, EC 6.4.1.2). Catalysed by acetyl-CoA carboxylase, biotin carboxylase subunit: accC (LRC_14080); acetyl-CoA carboxylase carboxyl transferase subunit alpha: accA (LRC_14060); acetyl-CoA carboxylase carboxyl transferase subunit beta: accD (LRC_14070); acetyl-CoA carboxylase biotin carboxyl carrier protein: accB (LRC_14100).
  2-Hydroxymuconate <=> gamma-Oxalocrotonate (R03966, EC 5.3.2.6). Catalysed by 4-oxalocrotonate tautomerase: LRC_08770.
  Acetaldehyde <=> Acetyl-CoA. Acetaldehyde + CoA + NAD+ <=> Acetyl-CoA + NADH + H+ (R00228, EC 1.2.1.10). Catalysed by acetaldehyde dehydrogenase / alcohol dehydrogenase: LRC_16710, LRC_17730.
  2-Hydroxy-5-methyl-cis,cis-muconate <=> 2-Oxo-5-methyl-cis-muconate (R05389, EC 5.3.2.6). Catalysed by 4-oxalocrotonate tautomerase: LRC_08770.
  Pyruvate <=> Oxaloacetate. ATP + Pyruvate + HCO3- <=> ADP + Orthophosphate + Oxaloacetate (R00344, EC 6.4.1.1). Catalysed by pyruvate carboxylase: pyc (LRC_12640).
  2-Oxoglutarate <=> Isocitrate. Isocitrate + NADP+ <=> 2-Oxoglutarate + CO2 + NADPH + H+ (R00267, EC 1.1.1.42). Catalysed by isocitrate dehydrogenase: LRC_05960.
  Isocitrate <=> cis-Aconitate. Isocitrate <=> cis-Aconitate + H2O (R01900, EC 4.2.1.3). Catalysed by aconitate hydratase A / 2-methylisocitrate dehydratase: acnA (LRC_05940).
  cis-Aconitate <=> Citrate. Citrate <=> cis-Aconitate + H2O (R01325, EC 4.2.1.3). Catalysed by aconitate hydratase A / 2-methylisocitrate dehydratase: acnA.
  Oxaloacetate + Acetyl-CoA <=> Citrate. Citrate + CoA <=> Acetyl-CoA + H2O + Oxaloacetate (R00351, EC 2.3.3.5). Catalysed by 2-methylcitrate synthase: prpC (LRC_05950).
  Isocitrate <=> Oxalosuccinate. Isocitrate + NADP+ <=> Oxalosuccinate + NADPH + H+ (R01899, EC 1.1.1.42). Catalysed by isocitrate dehydrogenase: LRC_05960.
  Oxalosuccinate <=> 2-Oxoglutarate. Oxalosuccinate <=> 2-Oxoglutarate + CO2 (R00268, EC 1.1.1.42). Catalysed by isocitrate dehydrogenase: LRC_05960.
  2-Oxoglutarate <=> L-Glutamate. L-Glutamate + NADP+ + H2O <=> 2-Oxoglutarate + Ammonia + NADPH + H+ (R00248, EC 1.4.1.13, 1.4.1.4). Catalysed by glutamate dehydrogenase (NADP+): gdhA (LRC_16310); glutamate synthase (NADPH) large chain: gltA (LRC_04200); glutamate synthase (NADPH) small chain: gltD (LRC_04210).
  5-Oxopentanoate <=> Glutarate. 5-Oxopentanoate + NAD+ + H2O <=> Glutarate + NADH + H+ (R02401, EC 1.2.1.20). Catalysed by succinate-semialdehyde dehydrogenase / glutarate-semialdehyde dehydrogenase: LRC_17170.
  D-Glycerate <=> 2-Phospho-D-glycerate. D-Glycerate + ATP <=> 2-Phospho-D-glycerate + ADP (R08572, EC 2.7.1.165). Catalysed by glycerate 2-kinase: glxK (LRC_04530).
  2-Phospho-D-glycerate <=> Phosphoenolpyruvate. 2-Phospho-D-glycerate <=> Phosphoenolpyruvate + H2O (R00658, EC 4.2.1.11). Catalysed by enolase 1/2/3: eno (LRC_06440).
  Formate + Tetrahydrofolate <=> 10-Formyltetrahydrofolate. Tetrahydrofolate + Formate + ATP <=> ADP + Orthophosphate + 10-Formyltetrahydrofolate (R00943, EC 6.3.4.3). Catalysed by formate--tetrahydrofolate ligase: LRC_09180.
  10-Formyltetrahydrofolate <=> 5,10-Methenyltetrahydrofolate. 5,10-Methenyltetrahydrofolate + H2O <=> 10-Formyltetrahydrofolate + H+ (R01655, EC 3.5.4.9). Catalysed by methylenetetrahydrofolate dehydrogenase (NADP+) / methenyltetrahydrofolate cyclohydrolase: LRC_08310.
  5,10-Methenyltetrahydrofolate <=> 5,10-Methylenetetrahydrofolate. 5,10-Methylenetetrahydrofolate + NADP+ <=> 5,10-Methenyltetrahydrofolate + NADPH (R01220, EC 1.5.1.5). Catalysed by methylenetetrahydrofolate dehydrogenase (NADP+) / methenyltetrahydrofolate cyclohydrolase: LRC_08310.
  L-Aspartate <=> 4-Phospho-L-aspartate. ATP + L-Aspartate <=> ADP + 4-Phospho-L-aspartate (R00480, EC 2.7.2.4). Catalysed by aspartate kinase: lysC (LRC_13030), LRC_18430.
  4-Phospho-L-aspartate <=> L-Aspartate 4-semialdehyde. L-Aspartate 4-semialdehyde + Orthophosphate + NADP+ <=> 4-Phospho-L-aspartate + NADPH + H+ (R02291, EC 1.2.1.11). Catalysed by aspartate-semialdehyde dehydrogenase: asd (LRC_11140).
  D-Fructose 6-phosphate <=> D-Fructose 1,6-bisphosphate. ATP + D-Fructose 6-phosphate <=> ADP + D-Fructose 1,6-bisphosphate (R00756, EC 2.7.1.11). Catalysed by 6-phosphofructokinase 1: pfk (LRC_08160).
  Oxaloacetate <=> Phosphoenolpyruvate. ATP + Oxaloacetate <=> ADP + Phosphoenolpyruvate + CO2 (R00341, EC 4.1.1.49). Catalysed by phosphoenolpyruvate carboxykinase (ATP): pckA (LRC_07570).
  (Z)-But-2-ene-1,2,3-tricarboxylate <=> (2S,3R)-3-Hydroxybutane-1,2,3-tricarboxylate. (2S,3R)-3-Hydroxybutane-1,2,3-tricarboxylate <=> (Z)-But-2-ene-1,2,3-tricarboxylate + H2O (R04425, EC 4.2.1.99). Catalysed by aconitate hydratase A / 2-methylisocitrate dehydratase: acnA.
  Pyruvate <=> Phosphoenolpyruvate. ATP + Pyruvate <=> ADP + Phosphoenolpyruvate (R00200, EC 2.7.1.40). Catalysed by pyruvate kinase: LRC_08170.
  Pyruvate <=> Acetyl-CoA. Acetyl-CoA + Formate <=> CoA + Pyruvate (R00212, EC 2.3.1.54). Catalysed by formate C-acetyltransferase: pflB (LRC_00330).
  Succinate semialdehyde <=> Succinate. Succinate semialdehyde + NAD+ + H2O <=> Succinate + NADH + H+ (R00713, EC 1.2.1.16). Catalysed by succinate-semialdehyde dehydrogenase / glutarate-semialdehyde dehydrogenase: LRC_17170.
  Succinate semialdehyde <=> Succinate. Succinate semialdehyde + NADP+ + H2O <=> Succinate + NADPH + H+ (R00714, EC 1.2.1.16, 1.2.1.79). Catalysed by succinate-semialdehyde dehydrogenase / glutarate-semialdehyde dehydrogenase: LRC_17170.
  L-Glutamate <=> L-Glutamine. 2 L-Glutamate + NADP+ <=> L-Glutamine + 2-Oxoglutarate + NADPH + H+ (R00114, EC 1.4.1.13). Catalysed by glutamate synthase (NADPH) large chain: gltA; glutamate synthase (NADPH) small chain: gltD.
  4-Aminobutanoate <=> Succinate semialdehyde. 4-Aminobutanoate + 2-Oxoglutarate <=> Succinate semialdehyde + L-Glutamate (R01648, EC 2.6.1.19). Catalysed by 4-aminobutyrate aminotransferase: LRC_17180.
  3-Phospho-D-glycerate <=> 3-Phosphonooxypyruvate. 3-Phospho-D-glycerate + NAD+ <=> 3-Phosphonooxypyruvate + NADH + H+ (R01513, EC 1.1.1.95). Catalysed by D-3-phosphoglycerate dehydrogenase / 2-oxoglutarate reductase: LRC_18640.
  D-Fructose 6-phosphate <=> D-Erythrose 4-phosphate. D-Fructose 6-phosphate + Orthophosphate <=> Acetyl phosphate + D-Erythrose 4-phosphate + H2O (R00761, EC 4.1.2.22). Catalysed by xylulose-5-phosphate/fructose-6-phosphate phosphoketolase: LRC_17500.
  D-Ribose 5-phosphate <=> 5-Phospho-alpha-D-ribose 1-diphosphate. ATP + D-Ribose 5-phosphate <=> AMP + 5-Phospho-alpha-D-ribose 1-diphosphate (R01049, EC 2.7.6.1). Catalysed by ribose-phosphate pyrophosphokinase: ribP (LRC_04590), LRC_16610.
  L-Serine <=> O-Acetyl-L-serine. L-Serine + Acetyl-CoA <=> O-Acetyl-L-serine + CoA (R00586, EC 2.3.1.30). Catalysed by serine O-acetyltransferase: metA (LRC_00270).
  Hydrogen sulfide + O-Acetyl-L-serine <=> Acetate + L-Cysteine. O-Acetyl-L-serine + Hydrogen sulfide <=> L-Cysteine + Acetate (R00897, EC 2.5.1.47). Catalysed by cysteine synthase: cysK (LRC_00280).
  2-Phospho-D-glycerate <=> 3-Phospho-D-glycerate (R01518, EC 5.4.2.11). Catalysed by 2,3-bisphosphoglycerate-dependent phosphoglycerate mutase: pgm (LRC_03920), LRC_17420.
  alpha-D-Glucose 6-phosphate <=> beta-D-Fructose 6-phosphate (R02740, EC 5.3.1.9). Catalysed by glucose-6-phosphate isomerase: pgi.
  L-Aspartate 4-semialdehyde <=> (2S,4S)-4-Hydroxy-2,3,4,5-tetrahydrodipicolinate. L-Aspartate 4-semialdehyde + Pyruvate <=> (2S,4S)-4-Hydroxy-2,3,4,5-tetrahydrodipicolinate + H2O (R10147, EC 4.3.3.7). Catalysed by 4-hydroxy-tetrahydrodipicolinate synthase: dhdPS (LRC_12510).
  Ammonia <=> L-Glutamine. ATP + L-Glutamate + Ammonia <=> ADP + Orthophosphate + L-Glutamine (R00253, EC 6.3.1.2). Catalysed by glutamine synthetase: glnA (LRC_12290).
  Acrylic acid <=> Acrylamide. Acrylic acid + Ammonia <=> Acrylamide + H2O (R05551, EC 3.5.1.4). Catalysed by amidase: LRC_00220.
  3'-Phosphoadenylyl sulfate <=> Adenylyl sulfate. 3'-Phosphoadenylyl sulfate + H2O <=> Adenylyl sulfate + Orthophosphate (R00508, EC 3.1.3.7). Catalysed by bifunctional oligoribonuclease and PAP phosphatase NrnA: LRC_14020.
  D-Glucose 1-phosphate <=> UDP-glucose. UTP + D-Glucose 1-phosphate <=> Diphosphate + UDP-glucose (R00289, EC 2.7.7.9). Catalysed by UTP--glucose-1-phosphate uridylyltransferase: galU (LRC_06790).
  UDP-glucose <=> UDP-glucuronate. UDP-glucose + H2O + 2 NAD+ <=> UDP-glucuronate + 2 NADH + 2 H+ (R00286, EC 1.1.1.22). Catalysed by UDPglucose 6-dehydrogenase: LRC_01090.
  (R)-Lactate <=> Pyruvate. (R)-Lactate + NAD+ <=> Pyruvate + NADH + H+ (R00704, EC 1.1.1.28). Catalysed by D-lactate dehydrogenase: LRC_08130.
  Ethanol <=> Acetaldehyde. Ethanol + NAD+ <=> Acetaldehyde + NADH + H+ (R00754, EC 1.1.1.1). Catalysed by acetaldehyde dehydrogenase / alcohol dehydrogenase: LRC_16710, LRC_17730.
  D-Fructose 1-phosphate <=> Glycerone phosphate. D-Fructose 1-phosphate <=> Glycerone phosphate + D-Glyceraldehyde (R02568, EC 4.1.2.13). Catalysed by fructose-bisphosphate aldolase, class II: fba.
  alpha-D-Glucose <=> beta-D-Glucose (R01602, EC 5.1.3.3). Catalysed by aldose 1-epimerase: galM (LRC_17460).
  beta-D-Glucose <=> beta-D-Glucose 6-phosphate. ATP + beta-D-Glucose <=> ADP + beta-D-Glucose 6-phosphate (R01600, EC 2.7.1.2). Catalysed by glucokinase: glcA (LRC_12350).
  alpha-D-Glucose <=> alpha-D-Glucose 6-phosphate. ATP + alpha-D-Glucose <=> ADP + alpha-D-Glucose 6-phosphate (R01786, EC 2.7.1.2). Catalysed by glucokinase: glcA.
  D-Glucose 1-phosphate <=> alpha-D-Glucose 6-phosphate (R00959, EC 5.4.2.2). Catalysed by phosphoglucomutase: LRC_06250.
  Butanal <=> Butanoyl-CoA. Butanal + CoA + NAD+ <=> Butanoyl-CoA + NADH + H+ (R01172, EC 1.2.1.10). Catalysed by acetaldehyde dehydrogenase / alcohol dehydrogenase: LRC_16710, LRC_17730.
  Benzoyl phosphate <=> Benzoate. Benzoyl phosphate + H2O <=> Benzoate + Orthophosphate (R01421, EC 3.6.1.7). Catalysed by acylphosphatase: acyP (LRC_10520), LRC_13810.
  L-Homoserine <=> O-Phospho-L-homoserine. ATP + L-Homoserine <=> ADP + O-Phospho-L-homoserine (R01771, EC 2.7.1.39). Catalysed by homoserine kinase: thrB (LRC_01310).
  O-Phospho-L-homoserine <=> L-Threonine. O-Phospho-L-homoserine + H2O <=> L-Threonine + Orthophosphate (R01466, EC 4.2.3.1). Catalysed by threonine synthase: thrC (LRC_01290).
  L-Homoserine <=> L-Aspartate 4-semialdehyde. L-Homoserine + NAD+ <=> L-Aspartate 4-semialdehyde + NADH + H+ (R01773, EC 1.1.1.3). Catalysed by homoserine dehydrogenase: LRC_01300.
  L-Homoserine <=> L-Aspartate 4-semialdehyde. L-Homoserine + NADP+ <=> L-Aspartate 4-semialdehyde + NADPH + H+ (R01775, EC 1.1.1.3). Catalysed by homoserine dehydrogenase: LRC_01300.
  L-Homoserine <=> O-Succinyl-L-homoserine. Succinyl-CoA + L-Homoserine <=> CoA + O-Succinyl-L-homoserine (R01777, EC 2.3.1.46). Catalysed by homoserine O-succinyltransferase/O-acetyltransferase: metA (LRC_05560).
  (S)-Lactate <=> Pyruvate. (S)-Lactate + NAD+ <=> Pyruvate + NADH + H+ (R00703, EC 1.1.1.27). Catalysed by L-lactate dehydrogenase: hicD (LRC_03190), ldh (LRC_03460).
  LL-2,6-Diaminoheptanedioate <=> meso-2,6-Diaminoheptanedioate (R02735, EC 5.1.1.7). Catalysed by diaminopimelate epimerase: dapF (LRC_12850).
  meso-2,6-Diaminoheptanedioate <=> L-Lysine. meso-2,6-Diaminoheptanedioate <=> L-Lysine + CO2 (R00451, EC 4.1.1.20). Catalysed by diaminopimelate decarboxylase: lysA (LRC_00910), LRC_08780.
  D-Fructose <=> D-Fructose 1-phosphate. Protein N(pi)-phospho-L-histidine + D-Fructose <=> Protein histidine + D-Fructose 1-phosphate (R03232, EC 2.7.1.202). Catalysed by fructose PTS system EIIBC or EIIC component: LRC_00800.
  2-Carboxy-2,5-dihydro-5-oxofuran-2-acetate <=> 2-Oxo-2,3-dihydrofuran-5-acetate. 2-Carboxy-2,5-dihydro-5-oxofuran-2-acetate <=> 2-Oxo-2,3-dihydrofuran-5-acetate + CO2 (R03470, EC 4.1.1.44). Catalysed by 4-carboxymuconolactone decarboxylase: LRC_16340.
  O-Phospho-L-serine <=> 3-Phosphonooxypyruvate. O-Phospho-L-serine + 2-Oxoglutarate <=> 3-Phosphonooxypyruvate + L-Glutamate (R04173, EC 2.6.1.52). Catalysed by phosphoserine aminotransferase: LRC_18650.
  2,3,4,5-Tetrahydrodipicolinate <=> (2S,4S)-4-Hydroxy-2,3,4,5-tetrahydrodipicolinate. 2,3,4,5-Tetrahydrodipicolinate + NAD+ + H2O <=> (2S,4S)-4-Hydroxy-2,3,4,5-tetrahydrodipicolinate + NADH + H+ (R04198, EC 1.17.1.8). Catalysed by 4-hydroxy-tetrahydrodipicolinate reductase: dapB (LRC_09790).
  2,3,4,5-Tetrahydrodipicolinate <=> (2S,4S)-4-Hydroxy-2,3,4,5-tetrahydrodipicolinate. 2,3,4,5-Tetrahydrodipicolinate + NADP+ + H2O <=> (2S,4S)-4-Hydroxy-2,3,4,5-tetrahydrodipicolinate + NADPH + H+ (R04199, EC 1.17.1.8). Catalysed by 4-hydroxy-tetrahydrodipicolinate reductase: dapB.
  N-Succinyl-LL-2,6-diaminoheptanedioate <=> N-Succinyl-2-L-amino-6-oxoheptanedioate. N-Succinyl-LL-2,6-diaminoheptanedioate + 2-Oxoglutarate <=> N-Succinyl-2-L-amino-6-oxoheptanedioate + L-Glutamate (R04475, EC 2.6.1.17). Catalysed by acetylornithine/N-succinyldiaminopimelate aminotransferase: LRC_17880.
  Chloroacetic acid <=> Glycolate. Chloroacetic acid + H2O <=> Glycolate + Hydrochloric acid (R05287, EC 3.8.1.2). Catalysed by 2-haloacid dehalogenase: LRC_09410.
  trans-3-Chloro-2-propene-1-ol <=> trans-3-Chloroallyl aldehyde. trans-3-Chloro-2-propene-1-ol + NAD+ <=> trans-3-Chloroallyl aldehyde + NADH + H+ (R05233, EC 1.1.1.1). Catalysed by acetaldehyde dehydrogenase / alcohol dehydrogenase: LRC_16710, LRC_17730.
  cis-3-Chloro-2-propene-1-ol <=> cis-3-Chloroallyl aldehyde. cis-3-Chloro-2-propene-1-ol + NAD+ <=> cis-3-Chloroallyl aldehyde + NADH + H+ (R05234, EC 1.1.1.1). Catalysed by acetaldehyde dehydrogenase / alcohol dehydrogenase: LRC_16710, LRC_17730.
  1-Hydroxymethylnaphthalene <=> 1-Naphthaldehyde. 1-Hydroxymethylnaphthalene + NAD+ <=> 1-Naphthaldehyde + NADH + H+ (R06917, EC 1.1.1.1). Catalysed by acetaldehyde dehydrogenase / alcohol dehydrogenase: LRC_16710, LRC_17730.
  (2-Naphthyl)methanol <=> 2-Naphthaldehyde. (2-Naphthyl)methanol + NAD+ <=> 2-Naphthaldehyde + NADH + H+ (R06927, EC 1.1.1.1). Catalysed by acetaldehyde dehydrogenase / alcohol dehydrogenase: LRC_16710, LRC_17730.
  2-Phenylacetamide <=> Phenylacetic acid. 2-Phenylacetamide + H2O <=> Phenylacetic acid + Ammonia (R02540, EC 3.5.1.4). Catalysed by amidase: LRC_00220.
  Benzamide <=> Benzoate. Benzamide + H2O <=> Benzoate + Ammonia (R05590, EC 3.5.1.4). Catalysed by amidase: LRC_00220.

Modules complete in this genome:
  Pentose phosphate pathway, oxidative phase, glucose-6P => ribulose-5P (M00006)
  Phosphate acetyltransferase-acetate kinase pathway, acetyl-CoA => acetate (M00579)
